Biosynthesis of secondary metabolites - Puma concolor (puma) (part 2 of 3)
KEGG pathway pcoo01110
Organism: Puma concolor (puma) (Eukaryotes > Animals > Mammals > Carnivora)
Derived from the reference map by orthology, which does not show that the pathway is active here.

## Further reactions
* Pyruvate <=> Acetyl-CoA. Pyruvate + CoA + NAD+ <=> Acetyl-CoA + CO2 + NADH + H+ (R00209, EC 1.2.1.104). Catalysed by pyruvate dehydrogenase E1 component subunit alpha: PDHA2 (112858492), PDHA1 (112871680); pyruvate dehydrogenase E1 component subunit beta: PDHB (112852567); dihydrolipoyl dehydrogenase: DLD; pyruvate dehydrogenase E2 component (dihydrolipoyllysine-residue acetyltransferase): DLAT (112865533).
* Oxaloacetate <=> Phosphoenolpyruvate. GTP + Oxaloacetate <=> GDP + Phosphoenolpyruvate + CO2 (R00431, EC 4.1.1.32). Catalysed by phosphoenolpyruvate carboxykinase (GTP): PCK2 (112855409), PCK1 (112868904).
* Oxaloacetate <=> Phosphoenolpyruvate. ITP + Oxaloacetate <=> IDP + Phosphoenolpyruvate + CO2 (R00726, EC 4.1.1.32). Catalysed by phosphoenolpyruvate carboxykinase (GTP): PCK2, PCK1.
* Sinapyl alcohol <=> Syringyl lignin (R03919, EC 1.11.1.7). Catalysed by peroxiredoxin 6: PRDX6 (112863165).
* 3,4-Dihydroxy-L-phenylalanine <=> Dopamine. 3,4-Dihydroxy-L-phenylalanine <=> Dopamine + CO2 (R02080, EC 4.1.1.28). Catalysed by aromatic-L-amino-acid/L-tryptophan decarboxylase: DDC.
* Dopamine <=> 3,4-Dihydroxyphenylacetaldehyde. Dopamine + H2O + Oxygen <=> 3,4-Dihydroxyphenylacetaldehyde + Ammonia + Hydrogen peroxide (R04300, EC 1.4.3.21, 1.4.3.4). Catalysed by monoamine oxidase: MAOA (112871436), 112871511; primary-amine oxidase: 112853990, AOC2 (112854109).
* L-Tyrosine <=> 3-(4-Hydroxyphenyl)pyruvate. L-Tyrosine + H2O + Oxygen <=> 3-(4-Hydroxyphenyl)pyruvate + Ammonia + Hydrogen peroxide (R00729, EC 1.4.3.2). Catalysed by L-amino-acid oxidase: IL4I1 (112850818), 112863418.
* L-Tyrosine <=> 3,4-Dihydroxy-L-phenylalanine. L-Tyrosine + Oxygen <=> 3,4-Dihydroxy-L-phenylalanine + H2O (R00731, EC 1.14.18.1). Catalysed by tyrosinase: TYR (112866043).
* L-Tyrosine <=> 3-(4-Hydroxyphenyl)pyruvate. L-Tyrosine + 2-Oxoglutarate <=> 3-(4-Hydroxyphenyl)pyruvate + L-Glutamate (R00734, EC 2.6.1.1, 2.6.1.5). Catalysed by tyrosine aminotransferase: TAT; aspartate aminotransferase, cytoplasmic: GOT1, GOT1L1; aspartate aminotransferase, mitochondrial: GOT2.
* L-Tyrosine <=> Tyramine. L-Tyrosine <=> Tyramine + CO2 (R00736, EC 4.1.1.28). Catalysed by aromatic-L-amino-acid/L-tryptophan decarboxylase: DDC.
* Tyramine <=> Dopamine. Tyramine + Oxygen + NADH + H+ <=> Dopamine + NAD+ + H2O (R02383, EC 1.14.18.1). Catalysed by tyrosinase: TYR.
* L-Tyrosine <=> 3,4-Dihydroxy-L-phenylalanine. L-Tyrosine + Tetrahydrobiopterin + Oxygen <=> 3,4-Dihydroxy-L-phenylalanine + 4a-Hydroxytetrahydrobiopterin (R07212, EC 1.14.16.2). Catalysed by tyrosine 3-monooxygenase: TH (112852062).
* Coniferyl alcohol <=> Guaiacyl lignin (R02596, EC 1.11.1.7). Catalysed by peroxiredoxin 6: PRDX6.
* 4-Coumaryl alcohol <=> p-Hydroxyphenyl lignin (R04007, EC 1.11.1.7). Catalysed by peroxiredoxin 6: PRDX6.
* Dimethylallyl diphosphate <=> tRNA containing 6-isopentenyladenosine. Dimethylallyl diphosphate + tRNA adenine <=> Diphosphate + tRNA containing 6-isopentenyladenosine (R01122, EC 2.5.1.75). Catalysed by tRNA dimethylallyltransferase: TRIT1 (112872007).
* Menaquinone <=> Menaquinol. Menaquinone + H+ + NADH <=> Menaquinol + NAD+ (R02964, EC 1.6.5.2). Catalysed by NAD(P)H dehydrogenase (quinone): NQO1 (112857380).
* Menaquinol <=> 2,3-Epoxymenaquinone. 2,3-Epoxymenaquinone + Gla protein + H2O <=> Menaquinol + Gla protein precursor + CO2 + Oxygen (R09991, EC 4.1.1.90). Catalysed by vitamin K-dependent gamma-carboxylase: GGCX (112868883).
* Menaquinone <=> 2,3-Epoxymenaquinone. 2,3-Epoxymenaquinone + Dithiothreitol <=> Menaquinone + Oxidized dithiothreitol + H2O (R09992, EC 1.17.4.4). Catalysed by vitamin-K-epoxide reductase (warfarin-sensitive): VKORC1 (112857064), VKORC1L1 (112859869).
* Phylloquinol <=> Phylloquinone. Phylloquinone + NADH + H+ <=> Phylloquinol + NAD+ (R03816, EC 1.6.5.2). Catalysed by NAD(P)H dehydrogenase (quinone): NQO1.
* Phylloquinone <=> Vitamin K1 epoxide. Phylloquinone + Oxidized dithiothreitol + H2O <=> Vitamin K1 epoxide + Dithiothreitol (R03511, EC 1.17.4.4). Catalysed by vitamin-K-epoxide reductase (warfarin-sensitive): VKORC1, VKORC1L1.
* Phylloquinol <=> Vitamin K1 epoxide. Gla protein + Vitamin K1 epoxide + H2O <=> Gla protein precursor + Phylloquinol + CO2 + Oxygen (R05144, EC 4.1.1.90). Catalysed by vitamin K-dependent gamma-carboxylase: GGCX.
* L-Histidine <=> Histamine. L-Histidine <=> Histamine + CO2 (R01167, EC 4.1.1.22). Catalysed by histidine decarboxylase: HDC (112856142).
* 2-Oxoglutarate <=> Succinyl-CoA. 2-Oxoglutarate + CoA + NAD+ <=> Succinyl-CoA + CO2 + NADH + H+ (R08549, EC 1.2.1.105). Catalysed by 2-oxoglutarate dehydrogenase E1 component: OGDHL (112854438), OGDH (112859873); dihydrolipoyl dehydrogenase: DLD; 2-oxoglutarate dehydrogenase E2 component (dihydrolipoamide succinyltransferase): DLST (112856096).
* L-Glutamate <=> L-Glutamyl 5-phosphate. ATP + L-Glutamate <=> ADP + L-Glutamyl 5-phosphate (R00239, EC 2.7.2.11). Catalysed by delta-1-pyrroline-5-carboxylate synthetase: ALDH18A1 (112854275).
* Uroporphyrinogen I <=> Coproporphyrinogen I. Uroporphyrinogen I <=> Coproporphyrinogen I + 4 CO2 (R04972, EC 4.1.1.37). Catalysed by uroporphyrinogen decarboxylase: UROD.
* Heme <=> Biliverdin. Heme + 3 [Reduced NADPH---hemoprotein reductase] + 3 Oxygen <=> Biliverdin + CO + Fe2+ + 3 [Oxidized NADPH---hemoprotein reductase] + 3 H2O (R00311, EC 1.14.14.18). Catalysed by heme oxygenase 1: HMOX1 (112863337); heme oxygenase 2: HMOX2 (112853243).
* Heme <=> Heme O. Heme + H2O + trans,trans-Farnesyl diphosphate <=> Heme O + Diphosphate (R07411, EC 2.5.1.141). Catalysed by heme o synthase: COX10 (112857044).
* Heme O <=> Heme A. Heme O + H2O + 2 Acceptor <=> Heme A + 2 Reduced acceptor (R07412, EC 1.17.99.9). Catalysed by heme a synthase: COX15 (112854545).
* 3-Phospho-D-glycerate <=> 3-Phospho-D-glyceroyl phosphate. ATP + 3-Phospho-D-glycerate <=> ADP + 3-Phospho-D-glyceroyl phosphate (R01512, EC 2.7.2.3). Catalysed by phosphoglycerate kinase: PGK2 (112862448), PGK1 (112871007).
* 3-Phospho-D-glycerate <=> 3-Phosphonooxypyruvate. 3-Phospho-D-glycerate + NAD+ <=> 3-Phosphonooxypyruvate + NADH + H+ (R01513, EC 1.1.1.95). Catalysed by D-3-phosphoglycerate dehydrogenase / 2-oxoglutarate reductase: PHGDH (112865096).
* L-Serine <=> O-Phospho-L-serine. O-Phospho-L-serine + H2O <=> L-Serine + Orthophosphate (R00582, EC 3.1.3.3). Catalysed by phosphoserine phosphatase: PSPH (112860081).
* O-Phospho-L-serine <=> 3-Phosphonooxypyruvate. O-Phospho-L-serine + 2-Oxoglutarate <=> 3-Phosphonooxypyruvate + L-Glutamate (R04173, EC 2.6.1.52). Catalysed by phosphoserine aminotransferase: PSAT1 (112868633).
* L-Serine <=> L-Cysteine. L-Serine + Hydrogen sulfide <=> L-Cysteine + H2O (R00891, EC 4.2.1.22). Catalysed by cystathionine beta-synthase: CBS (112849445).
* L-Serine <=> L-Cystathionine. L-Serine + L-Homocysteine <=> L-Cystathionine + H2O (R01290, EC 4.2.1.22). Catalysed by cystathionine beta-synthase: CBS.
* L-Cystathionine <=> L-Cysteine. L-Cystathionine + H2O <=> L-Cysteine + Ammonia + 2-Oxobutanoate (R01001, EC 4.4.1.1). Catalysed by cystathionine gamma-lyase: CTH (112872145).
* L-Cystathionine <=> L-Homocysteine. L-Cystathionine + H2O <=> L-Homocysteine + Ammonia + Pyruvate (R01286, EC 4.4.1.13). Catalysed by kynurenine---oxoglutarate transaminase / cysteine-S-conjugate beta-lyase / glutamine---phenylpyruvate transaminase: KYAT1 (112849366), KYAT3 (112871990).
* L-Homocysteine <=> L-Methionine. 5-Methyltetrahydrofolate + L-Homocysteine <=> Tetrahydrofolate + L-Methionine (R00946, EC 2.1.1.13). Catalysed by 5-methyltetrahydrofolate--homocysteine methyltransferase: MTR (112851520).
* 2-Oxo-5-methylthiopentanoic acid <=> Homomethionine. 2-Oxo-5-methylthiopentanoic acid + L-Amino acid <=> Homomethionine + 2-Oxo acid (R08622, EC 2.6.1.-). Catalysed by branched-chain amino acid aminotransferase: BCAT1.
* L-Homocysteine <=> L-Methionine. Betaine + L-Homocysteine <=> N,N-Dimethylglycine + L-Methionine (R02821, EC 2.1.1.5). Catalysed by betaine-homocysteine S-methyltransferase: 112860987.
* L-Homocysteine <=> L-Methionine. S-Methyl-L-methionine + L-Homocysteine <=> 2 L-Methionine (R11063, EC 2.1.1.10). Catalysed by homocysteine S-methyltransferase: 112860571.
* D-Glycerate <=> 2-Phospho-D-glycerate. D-Glycerate + ATP <=> 2-Phospho-D-glycerate + ADP (R08572, EC 2.7.1.165). Catalysed by glycerate 2-kinase: GLYCTK (112852732).
* 2-Phospho-D-glycerate <=> Phosphoenolpyruvate. 2-Phospho-D-glycerate <=> Phosphoenolpyruvate + H2O (R00658, EC 4.2.1.11). Catalysed by enolase 1/2/3: ENO3 (112857152), ENO2 (112867901), ENO1 (112871814); enolase 4: ENO4 (112854719).
* 2-Phospho-D-glycerate <=> 3-Phospho-D-glycerate (R01518, EC 5.4.2.11). Catalysed by 2,3-bisphosphoglycerate-dependent phosphoglycerate mutase: PGAM1 (112854889), PGAM2 (112860101); bisphosphoglycerate/phosphoglycerate mutase: BPGM (112866662).
* Ammonia <=> L-Glutamine. L-Glutamine + H2O <=> L-Glutamate + Ammonia (R00256, EC 3.5.1.2, 6.3.5.5). Catalysed by glutaminase: GLS2 (112863546), GLS (112866552); carbamoyl-phosphate synthase / aspartate carbamoyltransferase / dihydroorotase: CAD.
* L-Proline <=> (S)-1-Pyrroline-5-carboxylate. L-Proline + NAD+ <=> (S)-1-Pyrroline-5-carboxylate + NADH + H+ (R01248, EC 1.5.1.2). Catalysed by pyrroline-5-carboxylate reductase: PYCR3 (112859689), PYCR2 (112863077), PYCR1 (112864627).
* L-Proline <=> (S)-1-Pyrroline-5-carboxylate. L-Proline + NADP+ <=> (S)-1-Pyrroline-5-carboxylate + NADPH + H+ (R01251, EC 1.5.1.2). Catalysed by pyrroline-5-carboxylate reductase: PYCR3, PYCR2, PYCR1.
* L-Proline <=> (S)-1-Pyrroline-5-carboxylate. L-Proline + Quinone <=> (S)-1-Pyrroline-5-carboxylate + Hydroquinone (R01253, EC 1.5.5.2). Catalysed by proline dehydrogenase: PRODH (112870300).
* ATP + Glycerol <=> ADP + sn-Glycerol 3-phosphate (R00847, EC 2.7.1.30). Catalysed by glycerol kinase: GK2 (112858423), GK (112871484).
* ATP + Glycerone <=> ADP + Glycerone phosphate (R01011, EC 2.7.1.29). Catalysed by triose/dihydroxyacetone kinase / FAD-AMP lyase (cyclizing): TKFC (112851995).
* ADP <=> ATP. ATP + H2O <=> ADP + Orthophosphate (R00086, EC 3.6.1.15, 3.6.1.5, 3.6.1.-). Catalysed by adenosinetriphosphatase: ENTPD2 (112860677); apyrase: ENTPD3 (112850063), ENTPD1 (112854532), ENTPD8 (112860798); nucleoside-triphosphatase: NTPCR (112851530).
* ATP + 1-Acylglycerol <=> ADP + 1-Acyl-sn-glycerol 3-phosphate (R02757, EC 2.7.1.94). Catalysed by acylglycerol kinase: AGK (112866750).
* Links 1-Acylglycerol and Glycerol. 1-Acylglycerol + H2O <=> Glycerol + Fatty acid (R01351, EC 3.1.1.23). Catalysed by acylglycerol lipase: MGLL (112858234); abhydrolase domain-containing protein 16A: ABHD16A (112853506).
* Links Glycerol and D-Glyceraldehyde. Glycerol + NAD+ <=> D-Glyceraldehyde + NADH + H+ (R01036, EC 1.1.1.21). Catalysed by aldehyde reductase: AKR1B1 (112866605).
* Links D-Glyceraldehyde and D-Glycerate. D-Glyceraldehyde + NAD+ + H2O <=> D-Glycerate + NADH + H+ (R01752, EC 1.2.1.3). Catalysed by aldehyde dehydrogenase (NAD+): ALDH16A1, ALDH3A2, ALDH2, ALDH1B1; aldehyde dehydrogenase family 9 member A1: ALDH9A1; aldehyde dehydrogenase family 7 member A1: ALDH7A1.
* Links Glycerol and Triacylglycerol. Glycerol + Fatty acid <=> Triacylglycerol (R01350, EC 3.1.1.34). Catalysed by lipoprotein lipase: LPL (112870005).
* Links Triacylglycerol and 1,2-Diacyl-sn-glycerol. Triacylglycerol + H2O <=> 1,2-Diacyl-sn-glycerol + Fatty acid (R02250, EC 3.1.1.3). Catalysed by bile salt-stimulated lipase: CEL (112848624); patatin-like phospholipase domain-containing protein 3: PNPLA3 (112863414); pancreatic triacylglycerol lipase: PNLIP (112854268); pancreatic lipase-related protein 1: PNLIPRP1 (112854277); pancreatic lipase-related protein 2: PNLIPRP2 (112854264); pancreatic lipase-related protein 3: PNLIPRP3 (112854673); gastric triacylglycerol lipase: LIPF (112851466); patatin-like phospholipase domain-containing protein 2: PNPLA2 (112852074); hepatic triacylglycerol lipase: LIPC (112856403); endothelial lipase: LIPG (112868299).
* 1,2-Diacyl-sn-glycerol <=> Phosphatidate. Phosphatidate + H2O <=> 1,2-Diacyl-sn-glycerol + Orthophosphate (R02239, EC 3.1.3.4). Catalysed by phospholipid phosphatase: PLPP2 (112852734), PLPP1 (112861102), PLPP3 (112863807); phosphatidate phosphatase LPIN: LPIN1 (112864395), LPIN2 (112868101), LPIN3 (112868833); diacylglycerol diphosphate phosphatase / phosphatidate phosphatase: PLPP4 (112854537).
* Phosphatidylserine <=> Phosphatidylethanolamine. Phosphatidylserine <=> Phosphatidylethanolamine + CO2 (R02055, EC 4.1.1.65). Catalysed by phosphatidylserine decarboxylase: PISD (112870280).
* Phosphatidylethanolamine <=> Phosphatidate. Phosphatidylethanolamine + H2O <=> Ethanolamine + Phosphatidate (R02051, EC 3.1.4.4). Catalysed by phospholipase D1/2: PLD1 (112850438); phospholipase D3/4: PLD3 (112851071).
* Phosphatidate <=> CDP-diacylglycerol. CTP + Phosphatidate <=> Diphosphate + CDP-diacylglycerol (R01799, EC 2.7.7.41). Catalysed by phosphatidate cytidylyltransferase: CDS1 (112858306), CDS2 (112869287).
* Phosphatidylcholine <=> Phosphatidate. Phosphatidylcholine + H2O <=> Phosphatidate + Choline (R01310, EC 3.1.4.4). Catalysed by phospholipase D1/2: PLD1; phospholipase D3/4: PLD3.
* Phosphatidate <=> 1-Acyl-sn-glycerol 3-phosphate. Phosphatidate + CoA <=> 1-Acyl-sn-glycerol 3-phosphate + Acyl-CoA (R02241, EC 2.3.1.51). Catalysed by lysophosphatidate acyltransferase: AGPAT1 (112853712), AGPAT2 (112860534); lysocardiolipin and lysophospholipid acyltransferase: LCLAT1 (112864260); lysophospholipid acyltransferase 1/2: MBOAT1 (112853746), MBOAT2 (112864384); lysophosphatidic acid acyltransferase / lysophosphatidylinositol acyltransferase: AGPAT3 (112849438), AGPAT4 (112862212); lysophosphatidiate acyltransferase: AGPAT5 (112870037).
* 1,2-Diacyl-sn-glycerol <=> Phosphatidate. ATP + 1,2-Diacyl-sn-glycerol <=> ADP + Phosphatidate (R02240, EC 2.7.1.107). Catalysed by diacylglycerol kinase (ATP): DGKG (112850265), DGKE (112855582), DGKQ (112858211), DGKH (112861728), DGKA (112863794), DGKZ (112865196), DGKI (112866946), DGKB (112866978), DGKD (112867468), DGKK (112871143).
* Links Triacylglycerol and 1,2-Diacyl-sn-glycerol. Triacylglycerol + CoA <=> 1,2-Diacyl-sn-glycerol + Acyl-CoA (R02251, EC 2.3.1.20). Catalysed by diacylglycerol O-acyltransferase 2: DGAT2 (112865756); 2-acylglycerol O-acyltransferase 3: MOGAT3 (112860145).
* Phosphatidylcholine <=> (9Z,12Z,15Z)-Octadecatrienoic acid. Phosphatidylcholine + H2O <=> 1-Acyl-sn-glycero-3-phosphocholine + (9Z,12Z,15Z)-Octadecatrienoic acid (R07859, EC 3.1.1.4). Catalysed by secretory phospholipase A2: PLA2G2D (112848647), PLA2G2E (112848836), 112853142, PLA2G12B (112854789), PLA2G12A (112858243), PLA2G2F (112862089), PLA2G2C (112862097), PLA2G3 (112870336), PLA2G1B (112870359), PLA2G5 (112871306); phospholipase B1, membrane-associated: PLB1 (112864112); cytosolic phospholipase A2: PLA2G4B (112855015), PLA2G4F (112855609), PLA2G4D (112856065), PLA2G4E (112856246), PLA2G4A (112857937); calcium-independent phospholipase A2: PLA2G6 (112863372); HRAS-like suppressor 3: 112851896.
* Phosphatidylcholine <=> (9Z,12Z,15Z)-Octadecatrienoic acid. Phosphatidylcholine + H2O <=> 2-Acyl-sn-glycero-3-phosphocholine + (9Z,12Z,15Z)-Octadecatrienoic acid (R07860, EC 3.1.1.32). Catalysed by HRAS-like suppressor 3: 112851896.
* Phosphatidylethanolamine <=> 1,2-Diacyl-sn-glycerol. Phosphatidylethanolamine + H2O <=> 1,2-Diacyl-sn-glycerol + Ethanolamine phosphate (R02052, EC 3.1.4.62). Catalysed by sphingomyelin synthase / ceramide phosphoethanolamine synthase / phosphatidylethanolamine phospholipase C: SGMS1 (112851478), SGMS2 (112858462); ceramide phosphoethanolamine synthase / phosphatidylethanolamine phospholipase C: SAMD8 (112854492).
* Phosphatidylethanolamine <=> Phosphatidyl-N-methylethanolamine. S-Adenosyl-L-methionine + Phosphatidylethanolamine <=> S-Adenosyl-L-homocysteine + Phosphatidyl-N-methylethanolamine (R02056, EC 2.1.1.17). Catalysed by phosphatidylethanolamine/phosphatidyl-N-methylethanolamine N-methyltransferase: PEMT (112857072).
* Phosphatidyl-N-methylethanolamine <=> Phosphatidyl-N-dimethylethanolamine. S-Adenosyl-L-methionine + Phosphatidyl-N-methylethanolamine <=> S-Adenosyl-L-homocysteine + Phosphatidyl-N-dimethylethanolamine (R03424, EC 2.1.1.71). Catalysed by phosphatidylethanolamine/phosphatidyl-N-methylethanolamine N-methyltransferase: PEMT.
* Phosphatidyl-N-dimethylethanolamine <=> Phosphatidylcholine. S-Adenosyl-L-methionine + Phosphatidyl-N-dimethylethanolamine <=> S-Adenosyl-L-homocysteine + Phosphatidylcholine (R01320, EC 2.1.1.71). Catalysed by phosphatidylethanolamine/phosphatidyl-N-methylethanolamine N-methyltransferase: PEMT.
* Phosphatidylethanolamine <=> 1,2-Diacyl-sn-glycerol. CDP-ethanolamine + 1,2-Diacyl-sn-glycerol <=> CMP + Phosphatidylethanolamine (R02057, EC 2.7.8.1). Catalysed by ethanolaminephosphotransferase: SELENOI (112864044); choline/ethanolamine phosphotransferase: CEPT1 (112868381).
* Phosphatidylserine <=> Phosphatidylethanolamine. Phosphatidylethanolamine + L-Serine <=> Phosphatidylserine + Ethanolamine (R07376, EC 2.7.8.29). Catalysed by phosphatidylserine synthase 2: PTDSS2 (112852083).
* ADP <=> ATP. ATP + NDP <=> ADP + Nucleoside triphosphate (R00331, EC 2.7.4.6). Catalysed by nucleoside-diphosphate kinase: NME6 (112852573), 112853670, NME4 (112859988), NME7 (112863111); adenylate/nucleoside-diphosphate kinase: AK9 (112862681).
* L-Ornithine <=> L-Glutamate 5-semialdehyde. L-Ornithine + 2-Oxoglutarate <=> L-Glutamate 5-semialdehyde + L-Glutamate (R00667, EC 2.6.1.13). Catalysed by ornithine--oxo-acid transaminase: OAT (112854883).
* L-Glutamate 5-semialdehyde <=> L-Glutamyl 5-phosphate. L-Glutamate 5-semialdehyde + Orthophosphate + NADP+ <=> L-Glutamyl 5-phosphate + NADPH + H+ (R03313, EC 1.2.1.41). Catalysed by delta-1-pyrroline-5-carboxylate synthetase: ALDH18A1.
* L-Ornithine <=> Putrescine. L-Ornithine <=> Putrescine + CO2 (R00670, EC 4.1.1.17). Catalysed by ornithine decarboxylase: ODC1 (112864059).
* N-Methylputrescine <=> 1-Methylpyrrolinium. N-Methylputrescine + Oxygen + H+ <=> 1-Methylpyrrolinium + Hydrogen peroxide + Ammonia (R04027, EC 1.4.3.21). Catalysed by primary-amine oxidase: 112853990, AOC2.
* S-Adenosylmethioninamine + Putrescine <=> Spermidine. S-Adenosylmethioninamine + Putrescine <=> 5'-Methylthioadenosine + Spermidine (R01920, EC 2.5.1.16). Catalysed by spermidine synthase: SRM (112848902).
* sn-Glycerol 3-phosphate <=> Glycerone phosphate. sn-Glycerol 3-phosphate + NAD+ <=> Glycerone phosphate + NADH + H+ (R00842, EC 1.1.1.8). Catalysed by glycerol-3-phosphate dehydrogenase (NAD+): GPD1L (112850053), GPD1 (112867346).
* sn-Glycerol 3-phosphate <=> Glycerone phosphate. sn-Glycerol 3-phosphate + FAD <=> Glycerone phosphate + FADH2 (R00848, EC 1.1.5.3). Catalysed by glycerol-3-phosphate dehydrogenase: GPD2 (112865967).
* sn-Glycerol 3-phosphate <=> 1-Acyl-sn-glycerol 3-phosphate. sn-Glycerol 3-phosphate + Acyl-CoA <=> 1-Acyl-sn-glycerol 3-phosphate + CoA (R00851, EC 2.3.1.15). Catalysed by glycerol-3-phosphate O-acyltransferase 1/2: GPAM (112854586), GPAT2 (112864188); glycerol-3-phosphate O-acyltransferase 3/4: GPAT3 (112858160), GPAT4 (112859074).
* D-Ribulose 5-phosphate <=> D-Xylulose 5-phosphate (R01529, EC 5.1.3.1). Catalysed by ribulose-phosphate 3-epimerase: RPE (112871503).
* 4-Hydroxy-3-polyprenylbenzoate <=> 3,4-Dihydroxy-5-polyprenylbenzoate. 4-Hydroxy-3-polyprenylbenzoate + 2 Reduced [2Fe-2S] ferredoxin + Oxygen + 2 H+ <=> 3,4-Dihydroxy-5-polyprenylbenzoate + 2 Oxidized [2Fe-2S] ferredoxin + H2O (R08770, EC 1.14.15.45). Catalysed by 4-hydroxy-3-polyprenylbenzoate 5-hydroxylase / 2-methoxy-6-polyprenylphenol 4-hydroxylase: COQ6 (112856010).
* 3,4-Dihydroxy-5-polyprenylbenzoate <=> 3-Methoxy-4-hydroxy-5-polyprenylbenzoate. 3,4-Dihydroxy-5-polyprenylbenzoate + S-Adenosyl-L-methionine <=> 3-Methoxy-4-hydroxy-5-polyprenylbenzoate + S-Adenosyl-L-homocysteine (R08771, EC 2.1.1.114). Catalysed by polyprenyldihydroxybenzoate methyltransferase / 3-demethylubiquinol 3-O-methyltransferase: COQ3 (112862521).
* 3-Methoxy-4-hydroxy-5-polyprenylbenzoate <=> 2-Polyprenyl-6-methoxyphenol. 3-Methoxy-4-hydroxy-5-polyprenylbenzoate <=> 2-Polyprenyl-6-methoxyphenol + CO2 (R08772, EC 4.1.1.130). Catalysed by 4-hydroxy-3-methoxy-5-polyprenylbenzoate decarboxylase: COQ4 (112850111).
* 2-Polyprenyl-6-methoxyphenol <=> 2-Polyprenyl-6-methoxy-1,4-benzoquinone. 2-Polyprenyl-6-methoxyphenol + Oxygen <=> 2-Polyprenyl-6-methoxy-1,4-benzoquinone + H2O (R08773, EC 1.14.13.-). Catalysed by 4-hydroxy-3-polyprenylbenzoate 5-hydroxylase / 2-methoxy-6-polyprenylphenol 4-hydroxylase: COQ6.
* 2-Polyprenyl-6-methoxy-1,4-benzoquinone <=> 2-Polyprenyl-3-methyl-6-methoxy-1,4-benzoquinone. 2-Polyprenyl-6-methoxy-1,4-benzoquinone + S-Adenosyl-L-methionine <=> 2-Polyprenyl-3-methyl-6-methoxy-1,4-benzoquinone + S-Adenosyl-L-homocysteine (R08774). Catalysed by 2-methoxy-6-polyprenyl-1,4-benzoquinol methylase: COQ5.
* 2-Polyprenyl-3-methyl-6-methoxy-1,4-benzoquinone <=> 2-Polyprenyl-3-methyl-5-hydroxy-6-methoxy-1,4-benzoquinone. 2-Polyprenyl-3-methyl-6-methoxy-1,4-benzoquinone + Reduced acceptor + Oxygen <=> 2-Polyprenyl-3-methyl-5-hydroxy-6-methoxy-1,4-benzoquinone + Acceptor + H2O (R08775, EC 1.14.13.-). Catalysed by 3-demethoxyubiquinol 3-hydroxylase: COQ7.
* 2-Polyprenyl-3-methyl-5-hydroxy-6-methoxy-1,4-benzoquinone <=> Ubiquinone. 2-Polyprenyl-3-methyl-5-hydroxy-6-methoxy-1,4-benzoquinone + S-Adenosyl-L-methionine <=> Ubiquinone + S-Adenosyl-L-homocysteine (R08781, EC 2.1.1.64). Catalysed by polyprenyldihydroxybenzoate methyltransferase / 3-demethylubiquinol 3-O-methyltransferase: COQ3.
* 2-Polyprenyl-3-methyl-6-methoxy-1,4-benzoquinone <=> 2-Polyprenyl-3-methyl-5-hydroxy-6-methoxy-1,4-benzoquinone. 2-Polyprenyl-3-methyl-6-methoxy-1,4-benzoquinone + NADH + Oxygen <=> 2-Polyprenyl-3-methyl-5-hydroxy-6-methoxy-1,4-benzoquinone + NAD+ + H2O (R13408, EC 1.14.13.253). Catalysed by 3-demethoxyubiquinone 3-hydroxylase (NADH): COQ7.
* D-Fructose 6-phosphate <=> D-Fructose 1,6-bisphosphate. ATP + D-Fructose 6-phosphate <=> ADP + D-Fructose 1,6-bisphosphate (R00756, EC 2.7.1.11). Catalysed by 6-phosphofructokinase 1: PFKL (112849426), PFKM (112867258), PFKP (112868005).
* D-Fructose 1,6-bisphosphate <=> Glycerone phosphate + D-Glyceraldehyde 3-phosphate (R01068, EC 4.1.2.13). Catalysed by fructose-bisphosphate aldolase, class I: ALDOC (112854660), ALDOA (112856372), ALDOB (112864387).
* D-Glyceraldehyde 3-phosphate <=> Glycerone phosphate (R01015, EC 5.3.1.1). Catalysed by triosephosphate isomerase (TIM): TPI1 (112867902).
* D-Glyceraldehyde 3-phosphate <=> 3-Phospho-D-glyceroyl phosphate. D-Glyceraldehyde 3-phosphate + Orthophosphate + NAD+ <=> 3-Phospho-D-glyceroyl phosphate + NADH + H+ (R01061, EC 1.2.1.12). Catalysed by glyceraldehyde 3-phosphate dehydrogenase (phosphorylating): 112854162, 112854285, 112867909; glyceraldehyde-3-phosphate dehydrogenase (phosphorylating), spermatogenic: GAPDHS (112851033).
* D-Glyceraldehyde 3-phosphate + D-Fructose 6-phosphate <=> D-Erythrose 4-phosphate + D-Xylulose 5-phosphate. D-Fructose 6-phosphate + D-Glyceraldehyde 3-phosphate <=> D-Erythrose 4-phosphate + D-Xylulose 5-phosphate (R01067, EC 2.2.1.1). Catalysed by transketolase: TKT (112852640), TKTL2 (112858452), TKTL1 (112870920).
* D-Glyceraldehyde 3-phosphate + Sedoheptulose 7-phosphate <=> D-Xylulose 5-phosphate + D-Ribose 5-phosphate. Sedoheptulose 7-phosphate + D-Glyceraldehyde 3-phosphate <=> D-Ribose 5-phosphate + D-Xylulose 5-phosphate (R01641, EC 2.2.1.1). Catalysed by transketolase: TKT, TKTL2, TKTL1.
* D-Ribose 5-phosphate <=> 5-Phospho-alpha-D-ribose 1-diphosphate. ATP + D-Ribose 5-phosphate <=> AMP + 5-Phospho-alpha-D-ribose 1-diphosphate (R01049, EC 2.7.6.1). Catalysed by ribose-phosphate pyrophosphokinase: PRPS1L1 (112866649), PRPS1 (112870595), PRPS2 (112871611).
* D-Ribose 5-phosphate <=> D-Ribulose 5-phosphate (R01056, EC 5.3.1.6). Catalysed by ribose 5-phosphate isomerase A: RPIA (112864028).
* D-Fructose 6-phosphate <=> D-Fructose 1,6-bisphosphate. D-Fructose 1,6-bisphosphate + H2O <=> D-Fructose 6-phosphate + Orthophosphate (R00762, EC 3.1.3.11). Catalysed by fructose-1,6-bisphosphatase I: FBP1 (112868583).
* L-2-Aminoadipate <=> 2-Oxoadipate. L-2-Aminoadipate + 2-Oxoglutarate <=> 2-Oxoadipate + L-Glutamate (R01939, EC 2.6.1.39). Catalysed by kynurenine/2-aminoadipate aminotransferase: AADAT (112858885).
* 2-Oxoadipate <=> Glutaryl-CoA. 2-Oxoadipate + CoA + NAD+ <=> Glutaryl-CoA + CO2 + NADH + H+ (R01933, EC 1.2.1.-). Catalysed by dihydrolipoyl dehydrogenase: DLD; 2-oxoglutarate dehydrogenase E2 component (dihydrolipoamide succinyltransferase): DLST; 2-oxoadipate dehydrogenase E1 component: DHTKD1 (112867990).
* Glutaryl-CoA <=> Crotonoyl-CoA. Glutaryl-CoA + Electron-transferring flavoprotein <=> Crotonoyl-CoA + Reduced electron-transferring flavoprotein + CO2 (R02488, EC 1.3.8.6). Catalysed by glutaryl-CoA dehydrogenase: GCDH (112852681).
